blankName (JBiaggi/GECKO): Glyoxylate and dicarboxylate metabolism
Organism: Yarrowia lipolytica CLIB122
12 reactions and 17 genes.

- 2 hydrogen peroxide => 2 H2O + oxygen in the cytoplasm. catalase, encoded by YALI0E34265g or YALI0E34749g or YALI0F30987g.
- 2 hydrogen peroxide => oxygen + 2 H2O in the peroxisome. catalase, encoded by YALI0E34265g or YALI0E34749g or YALI0F30987g.
- H2O + cis-aconitate <=> isocitrate in the mitochondrion. cis-aconitate(3-) to isocitrate, encoded by YALI0D09361g or YALI0E14949g.
- NAD + THF + L-glycine => H+_p+1 + NADH + CO2 + 5,10-methylenetetrahydrofolate + ammonium in the mitochondrion. glycine cleavage system, encoded by YALI0E00242g and YALI0F02849g and YALI0D20768g and YALI0A09856g.
- NAD + (S)-malate <=> H+_p+1 + NADH + oxaloacetate in the mitochondrion. malate dehydrogenase, encoded by YALI0D16753g or YALI0E14190g.
- H2O + acetyl-CoA + oxaloacetate => H+_p+1 + CoA + citrate in the mitochondrion. citrate synthase, encoded by YALI0E00638g or YALI0E02684g.
- isocitrate => glyoxylate + succinate in the cytoplasm. isocitrate lyase, encoded by YALI0C16885g or YALI0F31999g.
- H2O + acetyl-CoA + glyoxylate => H+_p+1 + CoA + (S)-malate in the cytoplasm. malate synthase, encoded by YALI0D19140g or YALI0E15708g.
- NAD + (S)-malate <=> H+_p+1 + NADH + oxaloacetate in the cytoplasm. malate dehydrogenase, cytoplasmic, encoded by YALI0E14190g.
- acetyl-CoA + H2O + glyoxylate => H+_p+1 + CoA + (S)-malate in the peroxisome. malate synthase, encoded by YALI0D19140g or YALI0E15708g.
- NAD + (S)-malate <=> H+_p+1 + NADH + oxaloacetate in the peroxisome. malate dehydrogenase, peroxisomal, encoded by YALI0D16753g or YALI0E14190g.
- acetyl-CoA + oxaloacetate + H2O => H+_p+1 + CoA + citrate in the peroxisome. citrate synthase, peroxisomal, encoded by YALI0E00638g or YALI0E02684g.